Organism: Saccharomyces cerevisiae
Category: Metabolic

## Summary
The biosynthesis of cardiolipin (CL) begins in the endoplasmic reticulum. Glycerone phosphate interacts with an NADPH resulting in the release of NADP and glycerol 3-phosphate. Glycerol 3-phosphate reacts with glycerol-3-phosphate O-acyltransferase resulting in the release of 1-acyl-sn-glycerol 3-phosphate (lysophosphatidic acid or LysoPA). The resulting compound reacts with an acyl-CoA via lysophosphatidate acyltransferase, resulting in the release of a phosphatidic acid (PA or 1,2-diacyl-sn-glycerol 3-phosphate). Phosphatidic acid is transported to the mitochondrial outer membrane. Once in, it gets transported into the mitochondrial inner membrane. The phosphatidic acid reacts with cytidine triphosphate through a phosphatidate cytidyltransferase resulting in the release of a CDP-diacylglycerol (CDP-DG). The resulting compound reacts with a glycerol 3-phosphate through a CDP-diacylglycerol-glycerol-3-phosphate 3-phosphatidyltransferase resulting in the release of cytidine monophosphate and phosphatidylglycerophosphate (PGP). PGP reacts with phosphatidylglycerophosphatase GEP4 resulting in the release of phosphatidylglycerol (PG). PG reacts with a CDP-DG through a cardiolipin synthase resulting in the release of CL and cytidine monophosphate. Cardiolipin remodelling begins with the removal of an acyl chain to form 1-monolysocardiolipin (1-MLCL) via the lipase Cld1p. This is followed by the enzyme Taz1p transferring an acyl chain from a phospholipid (e.g. phosphatidylcholine) to reform cardiolipin.

## Steps
1. Hydrogen Ion + Glycerone phosphate + NADPH => NADP + Glycerol 3-phosphate
2. (2E)-Hexadecenoyl-CoA + Glycerol 3-phosphate => Coenzyme A + 1-palmitoylglycerol 3-phosphate; catalysed by Glycerol-3-phosphate O-acyltransferase (GPT2, SCT1)
3. Palmityl-CoA + 1-palmitoylglycerol 3-phosphate => Coenzyme A + PA(15:0/15:1(9Z)); catalysed by oleoyl-CoA: lysophosphatidate acyltransferase (LOA1, ALE1, TGL4, SLC1, TGL5)
4. Transport: PA(15:0/15:1(9Z)) [Mitochondrial Outer Membrane] => PA(15:0/15:1(9Z)) [Inner Membrane]; transporter: Ups1/Mdm35p heterodimer (UPS1, MDM35)
5. Transport: PA(15:0/15:1(9Z)) [Endoplasmic Reticulum] => PA(15:0/15:1(9Z)) [Mitochondrial Outer Membrane]; transporter: ERMES COMPLEX (MMM1, MDM12, MDM10, MDM34)
6. PA(15:0/15:1(9Z)) + Cytidine triphosphate + Hydrogen Ion => CDP-DG(15:0/15:1(9Z)) + Pyrophosphate; catalysed by Phosphatidate cytidylyltransferase (CDS1, TAM41); EC 2.7.7.41
7. CDP-DG(15:0/15:1(9Z)) + Glycerol 3-phosphate => PGP(15:0/15:1(9Z)) + Cytidine monophosphate + Hydrogen Ion; catalysed by CDP-diacylglycerol--glycerol-3-phosphate 3-phosphatidyltransferase (PGS1); EC 2.7.8.5
8. PGP(15:0/15:1(9Z)) + Water => PG(15:0/15:1(9Z)) + Phosphate; catalysed by Phosphatidylglycerophosphatase GEP4, mitochondrial (GEP4); EC 3.1.3.27
9. CDP-DG(15:0/15:1(9Z)) + PG(15:0/15:1(9Z)) => Cytidine monophosphate + Hydrogen Ion + CL(15:0/15:1(9Z)/15:0/15:1(9Z)); catalysed by Cardiolipin synthase (CMP-forming) (CRD1); EC 2.7.8.41
10. CL(15:0/15:1(9Z)/15:0/15:1(9Z)) => CL(15:0/15:1(9Z)/15:0/15:1(9Z)) (the change is not specified)
11. CL(15:0/15:1(9Z)/15:0/15:1(9Z)) => 1-MLCL(0:0/16:0/16:0/16:0); catalysed by lipase Cldp1 (CENPK1137D_3078)
12. 1-MLCL(0:0/16:0/16:0/16:0) => 2-MLCL(16:0/16:0/16:0/0:0)
13. 2-MLCL(16:0/16:0/16:0/0:0) => 2-MLCL(16:0/16:0/16:0/0:0) (the change is not specified)
14. 2-MLCL(16:0/16:0/16:0/0:0) => CL(15:0/15:1(9Z)/15:0/15:1(9Z)); catalysed by transacylase Taz1p (CENPK1137D_1833)

## Proteins
Glycerol-3-phosphate O-acyltransferase 2 (GPT2, P36148); Glycerol-3-phosphate O-acyltransferase 1 (SCT1, P32784); acyl-CoA:lyso-phospholipid acyltransferase (ALE1, Q08548); Probable 1-acyl-sn-glycerol-3-phosphate acyltransferase (SLC1, P33333); Lipase 4 (TGL4, P36165); Lysophosphatidic acid:oleoyl-CoA acyltransferase 1 (LOA1, Q06508); Lipase 5 (TGL5, Q12043); CDP-diacylglycerol--glycerol-3-phosphate 3-phosphatidyltransferase (PGS1, P25578); Phosphatidate cytidylyltransferase, mitochondrial (TAM41, P53230); Phosphatidylglycerophosphatase GEP4, mitochondrial (GEP4, P38812); Protein UPS1, mitochondrial (UPS1, Q05776); Mitochondrial distribution and morphology protein 34 (MDM34, P53083); Phosphatidate cytidylyltransferase (CDS1, P38221); Mitochondrial distribution and morphology protein 35 (MDM35, O60200); Maintenance of mitochondrial morphology protein 1 (MMM1, P41800); Mitochondrial distribution and morphology protein 10 (MDM10, P18409); Mitochondrial distribution and morphology protein 12 (MDM12, Q92328); Cardiolipin synthase (CMP-forming) (CRD1, Q07560); lipase Cldp1 (CENPK1137D_3078, N1P9W4); transacylase Taz1p (CENPK1137D_1833, N1NWI7)

## Metabolites
(2E)-Hexadecenoyl-CoA; 1-MLCL(0:0/16:0/16:0/16:0); 1-palmitoylglycerol 3-phosphate; 2-MLCL(16:0/16:0/16:0/0:0); CDP-DG(15:0/15:1(9Z)); CL(15:0/15:1(9Z)/15:0/15:1(9Z)); Coenzyme A; Cytidine monophosphate; Cytidine triphosphate; Glycerol 3-phosphate; Glycerone phosphate; Hydrogen Ion; NADP; NADPH; PA(15:0/15:1(9Z)); PG(15:0/15:1(9Z)); PGP(15:0/15:1(9Z)); Palmityl-CoA; Phosphate; Pyrophosphate; Water

Pathway: Cardiolipin Biosynthesis CL(15:0/15:1(9Z)/15:0/15:1(9Z)) (SMP0010756, PW011614)